Path2Models BMID000000142012: D-Glutamine and D-glutamate metabolism
Organism: Paenibacillus sp. (strain JDR-2)
7 reactions and 25 genes.
The model assigns no subsystems; reactions are grouped by the KEGG pathway of their KEGG reaction, so a group may be only a fragment of its pathway. Arrows are two-way because the pipeline did not curate directions.

1. L-Glutamine amidohydrolase, EC 1.4.1.13, 1.4.7.1, 3.5.1.2, 3.5.1.38, 4.3.3.6, 6.3.5.4, 6.3.5.5
   H2O + L-glutamine zwitterion ⇌ NH4(+) + L-glutamate  (intracellular)
   Genes: Pjdr2_4717 or Pjdr2_2619 or Pjdr2_4778 or MetaCyc_GH5H_100_MONOMER or MetaCyc_GH5H_2743_MONOMER or MetaCyc_GH5H_3614_MONOMER or MetaCyc_GH5H_3954_MONOMER or MetaCyc_GH5H_3955_MONOMER or MetaCyc_GH5H_6023_MONOMER or MetaCyc_GH5H_4555_MONOMER or MetaCyc_GH5H_4815_MONOMER or MetaCyc_GH5H_5101_MONOMER

2. L-glutamate:NAD+ oxidoreductase (deaminating), EC 1.4.1.2, 1.4.1.3, 1.4.1.4
   H2O + NAD(+) + L-glutamate ⇌ H(+) + NADH(2-) + NH4(+) + 2-oxoglutarate  (intracellular)
   Genes: Pjdr2_2378 or Pjdr2_1708 or Pjdr2_2657 or Pjdr2_4689

3. L-Glutamate:NADP+ oxidoreductase (deaminating), EC 1.4.1.13, 1.4.1.2, 1.4.1.3, 1.4.1.4
   H2O + NADP(+) + L-glutamate ⇌ H(+) + NH4(+) + 2-oxoglutarate + NADPH  (intracellular)
   Genes: Pjdr2_1708 or Pjdr2_2378 or Pjdr2_2657 or Pjdr2_4689 or MetaCyc_GH5H_2743_MONOMER or MetaCyc_GH5H_1789_MONOMER

4. D-Glutamine amidohydrolase, EC 3.5.1.2, 3.5.1.35, 3.5.1.38
   NH4(+) + D-glutamate ⇌ D-glutamine + H2O  (intracellular)
   Genes: Pjdr2_4717

5. glutamate racemase, EC 5.1.1.3
   L-glutamate ⇌ D-glutamate  (intracellular)
   Genes: Pjdr2_0618 or Pjdr2_2084 or MetaCyc_GH5H_659_MONOMER or MetaCyc_GH5H_2168_MONOMER

6. UDP-N-acetylmuramoyl-L-alanine:D-glutamate ligase(ADP-forming), EC 6.3.2.9
   H(+) + ADP + phosphate + UDP-N-acetylmuramoyl-L-alanyl-D-glutamate(4-) ⇌ UDP-N-acetylmuramoyl-L-alaninate(3-) + ATP + D-glutamate  (intracellular)
   Genes: Pjdr2_3891 or MetaCyc_GH5H_3984_MONOMER

7. UDP-N-acetylmuramate:L-alanine ligase (ADP-forming), EC 6.3.2.8
   H(+) + UDP-N-acetylmuramoyl-L-alaninate(3-) + ADP + phosphate ⇌ ATP + L-alanine zwitterion + UDP-N-acetyl-alpha-D-muramate  (intracellular)
   Genes: Pjdr2_4427 or MetaCyc_GH5H_4525_MONOMER

Genes: Pjdr2_2378, Pjdr2_1708, Pjdr2_2657, Pjdr2_4689, MetaCyc_GH5H_2743_MONOMER, MetaCyc_GH5H_1789_MONOMER, Pjdr2_4717, Pjdr2_2619, Pjdr2_4778, MetaCyc_GH5H_100_MONOMER, MetaCyc_GH5H_3614_MONOMER, MetaCyc_GH5H_3954_MONOMER, MetaCyc_GH5H_3955_MONOMER, MetaCyc_GH5H_6023_MONOMER, MetaCyc_GH5H_4555_MONOMER, MetaCyc_GH5H_4815_MONOMER, MetaCyc_GH5H_5101_MONOMER, Pjdr2_4427, MetaCyc_GH5H_4525_MONOMER, Pjdr2_3891, MetaCyc_GH5H_3984_MONOMER, Pjdr2_0618, Pjdr2_2084, MetaCyc_GH5H_659_MONOMER, MetaCyc_GH5H_2168_MONOMER